# Lysine biosynthesis - Paenibacillus polymyxa SC2
KEGG pathway ppm00300
Organism: Paenibacillus polymyxa SC2 (Prokaryotes > Bacteria > Bacilli > Paenibacillus)
Projected from a reference pathway through KEGG orthologs, so not all of it need apply to this organism.
Class: Metabolism > Amino acid metabolism

## Lysine biosynthesis, acetyl-DAP pathway, aspartate => lysine (module M00525, complete in this genome)
1. L-Aspartate => 4-Phospho-L-aspartate. ATP + L-Aspartate <=> ADP + 4-Phospho-L-aspartate (R00480, EC 2.7.2.4). Catalysed by aspartate kinase: dapG (PPSC2_10165), lysC (PPSC2_15155).
2. 4-Phospho-L-aspartate => L-Aspartate 4-semialdehyde. L-Aspartate 4-semialdehyde + Orthophosphate + NADP+ <=> 4-Phospho-L-aspartate + NADPH + H+ (R02291, EC 1.2.1.11). Catalysed by aspartate-semialdehyde dehydrogenase: asd (PPSC2_10160).
3. L-Aspartate 4-semialdehyde => (2S,4S)-4-Hydroxy-2,3,4,5-tetrahydrodipicolinate. L-Aspartate 4-semialdehyde + Pyruvate <=> (2S,4S)-4-Hydroxy-2,3,4,5-tetrahydrodipicolinate + H2O (R10147, EC 4.3.3.7). Catalysed by 4-hydroxy-tetrahydrodipicolinate synthase: dapA3 (PPSC2_10170), dapA5 (PPSC2_12195), dapA7 (PPSC2_12550).
4. (2S,4S)-4-Hydroxy-2,3,4,5-tetrahydrodipicolinate => 2,3,4,5-Tetrahydrodipicolinate. 2,3,4,5-Tetrahydrodipicolinate + NAD+ + H2O <=> (2S,4S)-4-Hydroxy-2,3,4,5-tetrahydrodipicolinate + NADH + H+ (R04198, EC 1.17.1.8). Catalysed by 4-hydroxy-tetrahydrodipicolinate reductase: dapB3 (PPSC2_14470). Alternatively: 2,3,4,5-Tetrahydrodipicolinate + NADP+ + H2O <=> (2S,4S)-4-Hydroxy-2,3,4,5-tetrahydrodipicolinate + NADPH + H+ (R04199, EC 1.17.1.8). Catalysed by 4-hydroxy-tetrahydrodipicolinate reductase: dapB3.
5. 2,3,4,5-Tetrahydrodipicolinate => N-Acetyl-L-2-amino-6-oxopimelate. 2,3,4,5-Tetrahydrodipicolinate + Acetyl-CoA + H2O <=> N-Acetyl-L-2-amino-6-oxopimelate + CoA (R04364, EC 2.3.1.89). Catalysed by tetrahydrodipicolinate N-acetyltransferase: glmU (PPSC2_17475).
6. N-Acetyl-L-2-amino-6-oxopimelate => N6-Acetyl-LL-2,6-diaminoheptanedioate. N6-Acetyl-LL-2,6-diaminoheptanedioate + 2-Oxoglutarate <=> N-Acetyl-L-2-amino-6-oxopimelate + L-Glutamate (R04467, EC 2.6.1.-). Catalysed by aminotransferase: patA (PPSC2_17445).
7. N6-Acetyl-LL-2,6-diaminoheptanedioate <=> LL-2,6-Diaminoheptanedioate. N6-Acetyl-LL-2,6-diaminoheptanedioate + H2O <=> Acetate + LL-2,6-Diaminoheptanedioate (R02733, EC 3.5.1.47). Catalysed by N-acetyldiaminopimelate deacetylase: adpd (PPSC2_17470).
8. LL-2,6-Diaminoheptanedioate <=> meso-2,6-Diaminoheptanedioate (R02735, EC 5.1.1.7). Catalysed by diaminopimelate epimerase: dapF (PPSC2_15485).
9. meso-2,6-Diaminoheptanedioate => L-Lysine. meso-2,6-Diaminoheptanedioate <=> L-Lysine + CO2 (R00451, EC 4.1.1.20). Catalysed by diaminopimelate decarboxylase: lysA1 (PPSC2_14865), lysA3 (PPSC2_19905).

## Further reactions
* 2-Oxoadipate <=> L-2-Aminoadipate. L-2-Aminoadipate + 2-Oxoglutarate <=> 2-Oxoadipate + L-Glutamate (R01939, EC 2.6.1.39). Catalysed by 2-aminoadipate transaminase: avtA (PPSC2_07360), PPSC2_16785.
* N-Succinyl-2-L-amino-6-oxoheptanedioate <=> N-Succinyl-LL-2,6-diaminoheptanedioate. N-Succinyl-LL-2,6-diaminoheptanedioate + 2-Oxoglutarate <=> N-Succinyl-2-L-amino-6-oxoheptanedioate + L-Glutamate (R04475, EC 2.6.1.17). Catalysed by acetylornithine/N-succinyldiaminopimelate aminotransferase: argD (PPSC2_22915).
* meso-2,6-Diaminoheptanedioate => UDP-N-acetylmuramoyl-L-alanyl-gamma-D-glutamyl-meso-2,6-diaminopimelate. ATP + UDP-N-acetylmuramoyl-L-alanyl-D-glutamate + meso-2,6-Diaminoheptanedioate <=> ADP + Orthophosphate + UDP-N-acetylmuramoyl-L-alanyl-gamma-D-glutamyl-meso-2,6-diaminopimelate (R02788, EC 6.3.2.13). Catalysed by UDP-N-acetylmuramoyl-L-alanyl-D-glutamate--2,6-diaminopimelate ligase: murE (PPSC2_16630).
* UDP-N-acetylmuramoyl-L-alanyl-gamma-D-glutamyl-meso-2,6-diaminopimelate => UDP-N-acetylmuramoyl-L-alanyl-D-glutamyl-6-carboxy-L-lysyl-D-alanyl-D-alanine. ATP + UDP-N-acetylmuramoyl-L-alanyl-gamma-D-glutamyl-meso-2,6-diaminopimelate + D-Alanyl-D-alanine <=> ADP + Orthophosphate + UDP-N-acetylmuramoyl-L-alanyl-D-glutamyl-6-carboxy-L-lysyl-D-alanyl-D-alanine (R04617, EC 6.3.2.10). Catalysed by UDP-N-acetylmuramoyl-tripeptide--D-alanyl-D-alanine ligase: murF (PPSC2_16625).
* L-Homoserine <=> L-Aspartate 4-semialdehyde. L-Homoserine + NAD+ <=> L-Aspartate 4-semialdehyde + NADH + H+ (R01773, EC 1.1.1.3). Catalysed by homoserine dehydrogenase: hom (PPSC2_19330).
* L-Homoserine <=> L-Aspartate 4-semialdehyde. L-Homoserine + NADP+ <=> L-Aspartate 4-semialdehyde + NADPH + H+ (R01775, EC 1.1.1.3). Catalysed by homoserine dehydrogenase: hom.

## Modules complete in this genome
* Lysine biosynthesis, acetyl-DAP pathway, aspartate => lysine (M00525)
